One subsystem of Caulobacter_crescentus_CB15_SEED_model (yw595/SEED), a genome-scale metabolic model of Caulobacter vibrioides CB15: 9 reactions and 6 genes.

1. ATP:pyridoxal 5'-phosphotransferase, EC 2.7.1.35
   ATP + Pyridoxal <=> ADP + Pyridoxal phosphate  (cytosol)
   Genes: peg.255

2. D-erythrose 4-phosphate:NAD+ oxidoreductase, EC 1.2.1.72
   H2O + NAD + D-Erythrose4-phosphate <=> NADH + 2 H+ + 4-Phosphoerythronate  (cytosol)
   Genes: peg.3222

3. pyridoxine 5'-phosphate synthase, EC 2.6.99.2
   1-deoxy-D-xylulose5-phosphate + 3-Amino-2-oxopropyl phosphate => 2 H2O + Phosphate + 2 H+ + Pyridoxine phosphate  (cytosol)
   Genes: peg.1548

4. Pyridoxine 5-phosphate:oxygen oxidoreductase (deaminating), EC 1.4.3.5
   O2 + Pyridoxine phosphate => Pyridoxal phosphate + H2O2  (cytosol)
   Genes: peg.914

5. ATP:pyridoxal 5'-phosphotransferase, EC 2.7.1.-, 2.7.1.35
   ATP + Pyridoxol <=> ADP + Pyridoxine phosphate  (cytosol)
   Genes: peg.255

6. ATP:pyridoxal 5'-phosphotransferase, EC 2.7.1.35
   ATP + PM <=> ADP + Pyridoxamine phosphate  (cytosol)
   Genes: peg.255

7. Pyridoxamine-5'-phosphate:oxygen oxidoreductase (deaminating), EC 1.4.3.5
   H2O + O2 + Pyridoxamine phosphate => NH3 + Pyridoxal phosphate + H2O2  (cytosol)
   Genes: peg.914

8. NAD-dependent threonine 4-phosphate dehydrogenase, EC 1.1.1.262
   NAD + 4-(Phosphonooxy)-threonine <=> NADH + H+ + 2-Amino-3-oxo-4-phosphonooxybutyrate  (cytosol)
   Genes: peg.1676

9. O-Phospho-4-hydroxy-L-threonine:2-oxoglutarate aminotransferase, EC 2.6.1.52
   2-Oxoglutarate + 4-(Phosphonooxy)-threonine <=> L-Glutamate + 2-Oxo-3-hydroxy-4-phosphobutanoate  (cytosol)
   Genes: peg.3190

Subsystem: Pyridoxin (Vitamin B6) Biosynthesis